EMBL GEMs Intestinibacter bartlettii DSM 16795: genome-scale metabolic model of Intestinibacter bartlettii DSM 16795
Built automatically with CarveMe from the RefSeq genome (Machado et al. 2018, PMID 30192979).

The model has 1214 reactions, 909 metabolites and 568 genes. Metabolites by compartment: cytosol 640, extracellular space 142, periplasm 127.
The model file names no subsystems; reactions are grouped by the subsystem or pathway that their identifiers have in BiGG, VMH, KEGG or MetaCyc, so a group may be only a fragment of its pathway.

Subsystems (reactions, genes):
- Exchange and demand reactions: 144, 0
- Cell Envelope Biosynthesis: 101, 23
- Glycerophospholipid metabolism: 95, 12
- Nucleotide Salvage Pathway: 88, 34
- Cofactor and Prosthetic Group Biosynthesis: 87, 76
- Transport: 85, 82
- Transport, Inner Membrane: 77, 27
- Alternate Carbon Metabolism: 71, 51
- Transport, extracellular: 36, 23
- Transport, Outer Membrane Porin: 33, 0
- Inorganic Ion Transport and Metabolism: 23, 14
- Purine and Pyrimidine Biosynthesis: 22, 21
- Arginine and proline metabolism: 20, 15
- Glycolysis / Gluconeogenesis: 20, 25
- Tyrosine, Tryptophan, and Phenylalanine Metabolism: 16, 24
- Valine, leucine, and isoleucine metabolism: 15, 11
- Threonine and Lysine Metabolism: 14, 17
- Histidine metabolism: 14, 14
- Reactions with no subsystem: 12, 12
- Methionine Metabolism: 11, 10
- Folate Metabolism: 11, 9
- Amino acids and related molecules: 10, 8
- Cysteine Metabolism: 10, 8
- Pentose phosphate pathway: 10, 12
- Murein Biosynthesis: 10, 5
- Murein Recycling: 9, 6
- Pyruvate metabolism: 8, 9
- Membrane Lipid Metabolism: 8, 9
- Alanine and Aspartate Metabolism: 7, 10
- Oxidative Phosphorylation: 7, 6
- Glycine and Serine Metabolism: 7, 7
- Nitrogen metabolism: 7, 4
- Energy Metabolism: 6, 7
- 4 hydroxyphenylacetate catabolism: 5, 1
- Pyrimidine metabolism: 5, 4
- Citric Acid Cycle: 4, 3
- Vitamins and Cofactor Biosynthesis: 4, 3
- Wood Ljungadhl Pathway: 4, 4
- Valine, leucine and isoleucine degradation: 4, 0
- Glutamate metabolism: 4, 7
- Galactose metabolism: 3, 1
- Nucleotide Metabolism: 3, 3
- Glycerolipid metabolism: 3, 3
- Starch and sucrose metabolism: 3, 3
- Butanoate metabolism: 3, 3
- Folate biosynthesis: 3, 3
- Glyoxylate and dicarboxylate metabolism: 3, 1
- Methylglyoxal Metabolism: 3, 4
- Central Metabolism: 3, 2
- Anaplerotic Reactions: 3, 3
- Amino Acid Metabolism: 3, 4
- Thiamine metabolism: 2, 2
- Tryptophan metabolism: 2, 4
- Alanine, aspartate and glutamate metabolism: 2, 2
- Aromatic Compound degradation: 2, 0
- Riboflavin metabolism: 2, 1
- Fatty Acid Metabolism: 2, 0
- Fructose and mannose metabolism: 2, 1
- Transport, Outer Membrane: 2, 0
- Mannitol Metabolism: 2, 0
- NAD Metabolism: 2, 3
- Biomass and maintenance functions: 2, 4
- Pentose and glucuronate interconversions: 2, 0
- Glycine, serine, alanine, and threonine metabolism: 2, 2
- Lipids: 1, 0
- Nucleotides: 1, 1
- IMP Biosynthesis: 1, 1
- 1 2 Propanediol Catabolism: 1, 0
- Redox Metabolism: 1, 0
- Glycine, serine and threonine metabolism: 1, 0
- Coenzymes and prosthetic groups: 1, 0
- Cellulose Metabolism: 1, 0
- Other Amino Acid Metabolism: 1, 2
- Purine metabolism: 1, 0
- Pyrimidine catabolism: 1, 1
- Methane metabolism: 1, 2
- Phosphate and sulfur: 1, 0
- Membrane bioenergetics: 1, 1
- Glutathione metabolism: 1, 2
- Nitrite metabolism: 1, 1
- Citrate cycle (TCA cycle): 1, 1
- Nicotinate and nicotinamide metabolism: 1, 1
- Nitrate Reduction Pathway: 1, 3
- Photorespiration/Glyoxylate Degredation: 1, 1
- TCA cycle: 1, 1
- Respiration: 1, 1
- Nucleotides and nucleic acids: 1, 1
- Raffinose Metabolism: 1, 2
- Carbohydrates and related molecules: 1, 1
- Secondary transporters: 1, 1
- Oxidoreduction of electron transfer metabolites: 1, 0
- SUC transport: 1, 0
- Cofactor and Prosthetic Group Metabolism: 1, 1
- Nucleotide interconversion: 1, 0
- Aminosugar metabolism: 1, 0

Biomass reaction Biomass reaction: 0.000215957 10-Formyltetrahydrofolate + 0.497466 L-Alanine + 0.000215957 S-Adenosyl-L-methionine + 0.286451 L-Arginine + 0.233442 L-Asparagine + 0.233442 L-Aspartate + 52.4155 ATP + 0.00504062 Calcium + 0.00504062 Chloride + 0.000557809 Coenzyme A + 9.68419e-05 Co2+ + 0.129292 CTP + 0.000686609 Cu2+ + 0.0886878 L-Cysteine + 0.0253397 DATP + 0.0261638 DCTP + 0.0261638 DGTP + 0.0253397 DTTP + 0.000215957 Flavin adenine dinucleotide oxidized + 0.00650293 Fe2+ + 0.00756142 Fe3+ + 0.254849 L-Glutamine + 0.254849 L-Glutamate + 0.59329 Glycine + 0.208303 GTP + 47.0666 H2O + 0.0917461 L-Histidine + 0.281354 L-Isoleucine + 0.189029 Potassium + 0.436303 L-Leucine + 0.332324 L-Lysine + 0.148832 L-Methionine + 0.00840103 Magnesium + 0.000215957 5,10-Methylenetetrahydrofolate + 0.000669178 Mn2+ + 9.68419e-05 Menaquinol 8 + 0.00177318 Nicotinamide adenine dinucleotide + 0.000432883 Nicotinamide adenine dinucleotide phosphate + 0.179414 L-Phenylalanine + 0.214074 L-Proline + 0.000215957 Pyridoxal 5'-phosphate + 0.000215957 Riboflavin + 0.208977 L-Serine + 0.004201 Sulfate + 0.000215957 5,6,7,8-Tetrahydrofolate + 0.000215957 Thiamine diphosphate + 0.245675 L-Threonine + 0.0550478 L-Tryptophan + 0.133541 L-Tyrosine + 0.0968419 Undecaprenyl-diphospho-N-acetylmuramoyl-(N-acetylglucosamine)-L-ala-D-glu-meso-2,6-diaminopimeloyl-D-ala-D-ala + 0.139553 UTP + 0.409798 L-Valine + 0.000330231 Zinc => 52.2462 ADP + 52.2462 H+ + 52.242 Phosphate + 0.749462 Diphosphate